A KEGG organism pathway
Organism: Staphylococcus debuckii (Prokaryotes > Bacteria > Bacilli > Staphylococcus)
Genes are placed on KEGG's reference pathway by orthology. The organism may not use every step.

## Reaction sequence 1
(1) GTP => 2,5-Diamino-6-(5-phospho-D-ribosylamino)pyrimidin-4(3H)-one. GTP + 4 H2O <=> Formate + 2,5-Diamino-6-(5-phospho-D-ribosylamino)pyrimidin-4(3H)-one + 2 Orthophosphate (R00425, EC 3.5.4.25). Catalysed by 3,4-dihydroxy 2-butanone 4-phosphate synthase / GTP cyclohydrolase II: ribA (CNQ82_08650).
(2) 2,5-Diamino-6-(5-phospho-D-ribosylamino)pyrimidin-4(3H)-one => 5-Amino-6-(5'-phosphoribosylamino)uracil. 2,5-Diamino-6-(5-phospho-D-ribosylamino)pyrimidin-4(3H)-one + H2O <=> 5-Amino-6-(5'-phosphoribosylamino)uracil + Ammonia (R03459, EC 3.5.4.26). Catalysed by diaminohydroxyphosphoribosylaminopyrimidine deaminase / 5-amino-6-(5-phosphoribosylamino)uracil reductase: ribD (CNQ82_08660).
(3) 5-Amino-6-(5'-phosphoribosylamino)uracil => 5-Amino-6-(5'-phospho-D-ribitylamino)uracil. 5-Amino-6-(5'-phospho-D-ribitylamino)uracil + NADP+ <=> 5-Amino-6-(5'-phosphoribosylamino)uracil + NADPH + H+ (R03458, EC 1.1.1.193). Catalysed by diaminohydroxyphosphoribosylaminopyrimidine deaminase / 5-amino-6-(5-phosphoribosylamino)uracil reductase: ribD.
(4) 5-Amino-6-(5'-phospho-D-ribitylamino)uracil => 5-Amino-6-(1-D-ribitylamino)uracil. 5-Amino-6-(5'-phospho-D-ribitylamino)uracil + H2O <=> 5-Amino-6-(1-D-ribitylamino)uracil + Orthophosphate (R07280, EC 3.1.3.104). Catalysed by 5-amino-6-(5-phospho-D-ribitylamino)uracil phosphatase: CNQ82_04640.
(5) New starting compound: D-Ribulose 5-phosphate => L-3,4-Dihydroxybutan-2-one 4-phosphate. D-Ribulose 5-phosphate <=> L-3,4-Dihydroxybutan-2-one 4-phosphate + Formate (R07281, EC 4.1.99.12). Catalysed by 3,4-dihydroxy 2-butanone 4-phosphate synthase / GTP cyclohydrolase II: ribA.
(6) 5-Amino-6-(1-D-ribitylamino)uracil + L-3,4-Dihydroxybutan-2-one 4-phosphate => 6,7-Dimethyl-8-(D-ribityl)lumazine. 5-Amino-6-(1-D-ribitylamino)uracil + L-3,4-Dihydroxybutan-2-one 4-phosphate <=> 6,7-Dimethyl-8-(D-ribityl)lumazine + 2 H2O + Orthophosphate (R04457, EC 2.5.1.78). Catalysed by 6,7-dimethyl-8-ribityllumazine synthase: CNQ82_08645.
(7) 6,7-Dimethyl-8-(D-ribityl)lumazine => Riboflavin. 2 6,7-Dimethyl-8-(D-ribityl)lumazine <=> Riboflavin + 5-Amino-6-(1-D-ribitylamino)uracil (R00066, EC 2.5.1.9). Catalysed by riboflavin synthase: CNQ82_08655.
(8) Riboflavin => FMN. ATP + Riboflavin <=> ADP + FMN (R00549, EC 2.7.1.26). Catalysed by riboflavin kinase / FMN adenylyltransferase: CNQ82_06395.
(9) FMN => FAD. ATP + FMN <=> Diphosphate + FAD (R00161, EC 2.7.7.2). Catalysed by riboflavin kinase / FMN adenylyltransferase: CNQ82_06395.

## Reaction sequence 2
(1) Chorismate <=> Isochorismate (R01717, EC 5.4.4.2). Catalysed by menaquinone-specific isochorismate synthase: CNQ82_04990.
(2) Isochorismate => 2-Succinyl-5-enolpyruvyl-6-hydroxy-3-cyclohexene-1-carboxylate. Isochorismate + 2-Oxoglutarate <=> 2-Succinyl-5-enolpyruvyl-6-hydroxy-3-cyclohexene-1-carboxylate + CO2 (R08165, EC 2.2.1.9). Catalysed by 2-succinyl-5-enolpyruvyl-6-hydroxy-3-cyclohexene-1-carboxylate synthase: menD (CNQ82_04995).
(3) 2-Succinyl-5-enolpyruvyl-6-hydroxy-3-cyclohexene-1-carboxylate => (1R,6R)-6-Hydroxy-2-succinylcyclohexa-2,4-diene-1-carboxylate. 2-Succinyl-5-enolpyruvyl-6-hydroxy-3-cyclohexene-1-carboxylate <=> (1R,6R)-6-Hydroxy-2-succinylcyclohexa-2,4-diene-1-carboxylate + Pyruvate (R08166, EC 4.2.99.20). Catalysed by 2-succinyl-6-hydroxy-2,4-cyclohexadiene-1-carboxylate synthase: menH (CNQ82_05000).
(4) (1R,6R)-6-Hydroxy-2-succinylcyclohexa-2,4-diene-1-carboxylate => 2-Succinylbenzoate. 2-Succinylbenzoate + H2O <=> (1R,6R)-6-Hydroxy-2-succinylcyclohexa-2,4-diene-1-carboxylate (R04031, EC 4.2.1.113). Catalysed by o-succinylbenzoate synthase: menC (CNQ82_08755).
(5) 2-Succinylbenzoate => 2-Succinylbenzoyl-CoA. ATP + 2-Succinylbenzoate + CoA <=> AMP + Diphosphate + 2-Succinylbenzoyl-CoA (R04030, EC 6.2.1.26). Catalysed by o-succinylbenzoate---CoA ligase: menE (CNQ82_08760).
(6) 2-Succinylbenzoyl-CoA => 1,4-Dihydroxy-2-naphthoyl-CoA. 2-Succinylbenzoyl-CoA <=> 1,4-Dihydroxy-2-naphthoyl-CoA + H2O (R07263, EC 4.1.3.36). Catalysed by naphthoate synthase: menB (CNQ82_05005).
(7) 1,4-Dihydroxy-2-naphthoyl-CoA => 1,4-Dihydroxy-2-naphthoate. 1,4-Dihydroxy-2-naphthoyl-CoA + H2O <=> 1,4-Dihydroxy-2-naphthoate + CoA (R07262, EC 3.1.2.28). Catalysed by 1,4-dihydroxy-2-naphthoyl-CoA hydrolase: CNQ82_04495.
(8) 1,4-Dihydroxy-2-naphthoate + all-trans-Polyprenyl diphosphate => Demethylmenaquinol. all-trans-Polyprenyl diphosphate + 1,4-Dihydroxy-2-naphthoate <=> Demethylmenaquinol + Diphosphate + CO2 (R10757, EC 2.5.1.74). Catalysed by 1,4-dihydroxy-2-naphthoate polyprenyltransferase: CNQ82_04985.
(9) Demethylmenaquinol => Menaquinol. Demethylmenaquinol + S-Adenosyl-L-methionine <=> Menaquinol + S-Adenosyl-L-homocysteine (R09736, EC 2.1.1.163). Catalysed by demethylmenaquinone methyltransferase / 2-methoxy-6-polyprenyl-1,4-benzoquinol methylase: CNQ82_07355.

## Reaction sequence 3
(1) UMP <=> UDP. ATP + UMP <=> ADP + UDP (R00158, EC 2.7.4.22). Catalysed by uridylate kinase: CNQ82_06320.
(2) UDP <=> UTP. ATP + UDP <=> ADP + UTP (R00156, EC 2.7.4.6). Catalysed by nucleoside-diphosphate kinase: CNQ82_07345.
(3) UTP => CTP. ATP + UTP + Ammonia <=> ADP + Orthophosphate + CTP (R00571, EC 6.3.4.2). Catalysed by CTP synthase: CNQ82_10070. Alternatively: ATP + UTP + L-Glutamine + H2O <=> ADP + Orthophosphate + CTP + L-Glutamate (R00573, EC 6.3.4.2). Catalysed by CTP synthase: CNQ82_10070.
(4) CTP <=> CDP. ATP + CDP <=> ADP + CTP (R00570, EC 2.7.4.6). Catalysed by nucleoside-diphosphate kinase: CNQ82_07345.

## Reaction sequence 4
(1) L-Aspartate => Iminoaspartate. L-Aspartate + Oxygen <=> Iminoaspartate + Hydrogen peroxide (R00481, EC 1.4.3.16). Catalysed by L-aspartate oxidase: CNQ82_08840.
(2) Iminoaspartate => Quinolinate. Quinolinate + 2 H2O + Orthophosphate <=> Iminoaspartate + Glycerone phosphate (R04292, EC 2.5.1.72). Catalysed by quinolinate synthase: nadA (CNQ82_08850).
(3) Quinolinate => Nicotinate D-ribonucleotide. Nicotinate D-ribonucleotide + Diphosphate + CO2 <=> Quinolinate + 5-Phospho-alpha-D-ribose 1-diphosphate (R03348, EC 2.4.2.19). Catalysed by nicotinate-nucleotide pyrophosphorylase (carboxylating): nadC (CNQ82_08845).
(4) Nicotinate D-ribonucleotide => Deamino-NAD+. ATP + Nicotinate D-ribonucleotide <=> Diphosphate + Deamino-NAD+ (R03005, EC 2.7.7.18). Catalysed by nicotinate-nucleotide adenylyltransferase: CNQ82_07910.
(5) Deamino-NAD+ => NAD+. ATP + Deamino-NAD+ + Ammonia <=> AMP + Diphosphate + NAD+ (R00189, EC 6.3.1.5). Catalysed by NAD+ synthase: CNQ82_09395.

## Reaction sequence 5
(1) L-Valine <=> 3-Methyl-2-oxobutanoic acid. L-Valine + 2-Oxoglutarate <=> 3-Methyl-2-oxobutanoic acid + L-Glutamate (R01214, EC 2.6.1.42). Catalysed by branched-chain amino acid aminotransferase: CNQ82_12905.
(2) 3-Methyl-2-oxobutanoic acid => 2-Dehydropantoate. 5,10-Methylenetetrahydrofolate + 3-Methyl-2-oxobutanoic acid + H2O <=> Tetrahydrofolate + 2-Dehydropantoate (R01226, EC 2.1.2.11). Catalysed by 3-methyl-2-oxobutanoate hydroxymethyltransferase: panB (CNQ82_03220).
(3) 2-Dehydropantoate => (R)-Pantoate. (R)-Pantoate + NADP+ <=> 2-Dehydropantoate + NADPH + H+ (R02472, EC 1.1.1.169). Catalysed by 2-dehydropantoate 2-reductase: CNQ82_03030, CNQ82_03225.
(4) New starting compound: L-Aspartate => beta-Alanine. L-Aspartate <=> beta-Alanine + CO2 (R00489, EC 4.1.1.11). Catalysed by aspartate 1-decarboxylase: CNQ82_03210.
(5) (R)-Pantoate + beta-Alanine => Pantothenate. ATP + (R)-Pantoate + beta-Alanine <=> AMP + Diphosphate + Pantothenate (R02473, EC 6.3.2.1). Catalysed by pantoate--beta-alanine ligase: CNQ82_03215.

## Reaction sequence 6
(1) Pantothenate => D-4'-Phosphopantothenate. ATP + Pantothenate <=> ADP + D-4'-Phosphopantothenate (R03018, EC 2.7.1.33). Catalysed by type II pantothenate kinase: coaW (CNQ82_10090).
(2) D-4'-Phosphopantothenate => (R)-4'-Phosphopantothenoyl-L-cysteine. CTP + D-4'-Phosphopantothenate + L-Cysteine <=> CMP + Diphosphate + (R)-4'-Phosphopantothenoyl-L-cysteine (R04231, EC 6.3.2.5). Catalysed by phosphopantothenoylcysteine decarboxylase / phosphopantothenate---cysteine ligase: coaBC (CNQ82_06015).
(3) (R)-4'-Phosphopantothenoyl-L-cysteine => Pantetheine 4'-phosphate. (R)-4'-Phosphopantothenoyl-L-cysteine <=> Pantetheine 4'-phosphate + CO2 (R03269, EC 4.1.1.36). Catalysed by phosphopantothenoylcysteine decarboxylase / phosphopantothenate---cysteine ligase: coaBC.
(4) Pantetheine 4'-phosphate => Dephospho-CoA. ATP + Pantetheine 4'-phosphate <=> Diphosphate + Dephospho-CoA (R03035, EC 2.7.7.3). Catalysed by pantetheine-phosphate adenylyltransferase: CNQ82_05480.
(5) Dephospho-CoA => CoA. ATP + Dephospho-CoA <=> ADP + CoA (R00130, EC 2.7.1.24). Catalysed by dephospho-CoA kinase: CNQ82_08275.

## Reaction sequence 7
(1) GTP => (8S)-3',8-Cyclo-7,8-dihydroguanosine 5'-triphosphate. GTP + S-Adenosyl-L-methionine + Reduced acceptor <=> (8S)-3',8-Cyclo-7,8-dihydroguanosine 5'-triphosphate + 5'-Deoxyadenosine + L-Methionine + Acceptor (R09394, EC 4.1.99.22). Catalysed by GTP 3',8-cyclase: moaA (CNQ82_10795).
(2) (8S)-3',8-Cyclo-7,8-dihydroguanosine 5'-triphosphate => Precursor Z. (8S)-3',8-Cyclo-7,8-dihydroguanosine 5'-triphosphate + H2O <=> Precursor Z + Diphosphate (R11372, EC 4.6.1.17). Catalysed by cyclic pyranopterin monophosphate synthase: moaC (CNQ82_10825).
(3) Precursor Z => Molybdopterin. Precursor Z + 2 Thiocarboxy-[sulfur-carrier protein] <=> Molybdopterin + 2 Sulfur-carrier protein (R09395, EC 2.8.1.12). Catalysed by molybdopterin synthase catalytic subunit: CNQ82_10810.
(4) Molybdopterin => Adenylated molybdopterin. ATP + Molybdopterin <=> Diphosphate + Adenylated molybdopterin (R09726, EC 2.7.7.75). Catalysed by molybdopterin adenylyltransferase: CNQ82_10830.
(5) Adenylated molybdopterin => Molybdoenzyme molybdenum cofactor. Adenylated molybdopterin + Molybdate <=> Molybdoenzyme molybdenum cofactor + AMP + H2O (R09735, EC 2.10.1.1). Catalysed by molybdopterin molybdotransferase: CNQ82_10820.

## Reaction sequence 8
(1) IMP => N6-(1,2-Dicarboxyethyl)-AMP. GTP + IMP + L-Aspartate <=> GDP + Orthophosphate + N6-(1,2-Dicarboxyethyl)-AMP (R01135, EC 6.3.4.4). Catalysed by adenylosuccinate synthase: CNQ82_01095.
(2) N6-(1,2-Dicarboxyethyl)-AMP => AMP. N6-(1,2-Dicarboxyethyl)-AMP <=> Fumarate + AMP (R01083, EC 4.3.2.2). Catalysed by adenylosuccinate lyase: purB (CNQ82_09380).
(3) AMP => ADP. ATP + AMP <=> 2 ADP (R00127, EC 2.7.4.3). Catalysed by adenylate kinase: CNQ82_10575.
(4) ADP => ATP. ATP + NDP <=> ADP + Nucleoside triphosphate (R00331, EC 2.7.4.6). Catalysed by nucleoside-diphosphate kinase: CNQ82_07345.

## Reaction sequence 9
(1) Tetrahydrofolate => 5,10-Methylenetetrahydrofolate. 5,10-Methylenetetrahydrofolate + Glycine + H2O <=> Tetrahydrofolate + L-Serine (R00945, EC 2.1.2.1). Catalysed by glycine hydroxymethyltransferase: CNQ82_10000.
(2) 5,10-Methylenetetrahydrofolate <=> 5,10-Methenyltetrahydrofolate. 5,10-Methylenetetrahydrofolate + NADP+ <=> 5,10-Methenyltetrahydrofolate + NADPH (R01220, EC 1.5.1.5). Catalysed by methylenetetrahydrofolate dehydrogenase (NADP+) / methenyltetrahydrofolate cyclohydrolase: folD (CNQ82_05155).
(3) 5,10-Methenyltetrahydrofolate <=> 10-Formyltetrahydrofolate. 5,10-Methenyltetrahydrofolate + H2O <=> 10-Formyltetrahydrofolate + H+ (R01655, EC 3.5.4.9). Catalysed by methylenetetrahydrofolate dehydrogenase (NADP+) / methenyltetrahydrofolate cyclohydrolase: folD.
(4) 10-Formyltetrahydrofolate => Tetrahydrofolate. Tetrahydrofolate + Formate + ATP <=> ADP + Orthophosphate + 10-Formyltetrahydrofolate (R00943, EC 6.3.4.3). Catalysed by formate--tetrahydrofolate ligase: CNQ82_08485.

## Reaction sequence 10
(1) Octanoyl-[acp] => [Glycine cleavage system H]-N6-octanoyl-L-lysine. Octanoyl-[acp] + Glycine cleavage system H <=> [Glycine cleavage system H]-N6-octanoyl-L-lysine + Acyl-carrier protein (R12428, EC 2.3.1.181). Catalysed by lipoyl(octanoyl) transferase: CNQ82_07615.
(2) [Glycine cleavage system H]-N6-octanoyl-L-lysine => Dihydrolipoylprotein. [Glycine cleavage system H]-N6-octanoyl-L-lysine + [Fe-S] cluster scaffold protein carrying a [4Fe-4S]2+ cluster + 2 S-Adenosyl-L-methionine + 2 Reduced [2Fe-2S] ferredoxin + 8 H+ <=> Dihydrolipoylprotein + [Fe-S] cluster scaffold protein + 2 Hydrogen sulfide + 4 Fe2+ + 2 L-Methionine + 2 5'-Deoxyadenosine + 2 Oxidized [2Fe-2S] ferredoxin (R12424, EC 2.8.1.8). Catalysed by lipoyl synthase: lipA (CNQ82_04385).
(3) Dihydrolipoylprotein => Enzyme N6-(dihydrolipoyl)lysine. Dihydrolipoylprotein + Lipoyl-carrier protein E2 <=> Glycine cleavage system H + Enzyme N6-(dihydrolipoyl)lysine (R12432, EC 2.3.1.204). Catalysed by lipoyl-[GcvH]:protein N-lipoyltransferase: CNQ82_12755.

## Reaction sequence 11 (genes listed for only part of it)
(1) L-Glutamate => L-Glutamyl-tRNA(Glu). tRNA(Glu) + L-Glutamate + ATP <=> L-Glutamyl-tRNA(Glu) + Diphosphate + AMP (R05578, EC 6.1.1.24). Catalysed by nondiscriminating glutamyl-tRNA synthetase: CNQ82_00085, CNQ82_13050.
(2) L-Glutamyl-tRNA(Glu) => (S)-4-Amino-5-oxopentanoate. L-Glutamyl-tRNA(Glu) + NADPH + H+ <=> (S)-4-Amino-5-oxopentanoate + tRNA(Glu) + NADP+ (R04109, EC 1.2.1.70). Catalysed by glutamyl-tRNA reductase: CNQ82_08200.
(3) (S)-4-Amino-5-oxopentanoate => 5-Aminolevulinate. 5-Aminolevulinate <=> (S)-4-Amino-5-oxopentanoate (R02272, EC 5.4.3.8). Catalysed by glutamate-1-semialdehyde 2,1-aminomutase: hemL (CNQ82_08175), CNQ82_09165.
(4) 5-Aminolevulinate => Porphobilinogen. 2 5-Aminolevulinate <=> Porphobilinogen + 2 H2O (R00036, EC 4.2.1.24). Catalysed by porphobilinogen synthase: hemB (CNQ82_08180).
(5) Porphobilinogen => Hydroxymethylbilane. 4 Porphobilinogen + H2O <=> Hydroxymethylbilane + 4 Ammonia (R00084, EC 2.5.1.61). Catalysed by hydroxymethylbilane synthase: CNQ82_08190.
(6) Hydroxymethylbilane => Uroporphyrinogen III. Hydroxymethylbilane <=> Uroporphyrinogen III + H2O (R03165, EC 4.2.1.75). Catalysed by uroporphyrinogen-III synthase: CNQ82_08185.
(7) Uroporphyrinogen III => Coproporphyrinogen III. Uroporphyrinogen III <=> Coproporphyrinogen III + 4 CO2 (R03197, EC 4.1.1.37). Catalysed by uroporphyrinogen decarboxylase: hemE (CNQ82_08870).
(8) Coproporphyrinogen III => Protoporphyrinogen IX. Reaction R03220 or R06895. No gene is listed for this step.
(9) Protoporphyrinogen IX => Protoporphyrin. Protoporphyrinogen IX + 3 Acceptor <=> Protoporphyrin + 3 Reduced acceptor (R12605, EC 1.3.99.-). Catalysed by protoporphyrinogen IX oxidase: CNQ82_02670.
(10) Protoporphyrin => Heme. Protoporphyrin + Fe2+ <=> Heme + 2 H+ (R00310, EC 4.98.1.1). Catalysed by protoporphyrin/coproporphyrin ferrochelatase: hemH (CNQ82_08865).

## Reaction sequence 12 (genes listed for only part of it)
(1) Malonyl-[acyl-carrier protein] => Malonyl-[acp] methyl ester. Reaction R09543. No gene is listed for this step.
(2) Malonyl-[acp] methyl ester => 3-Ketoglutaryl-[acp] methyl ester. Malonyl-[acp] methyl ester + Malonyl-[acyl-carrier protein] <=> 3-Ketoglutaryl-[acp] methyl ester + CO2 + Acyl-carrier protein (R10115, EC 2.3.1.179). Catalysed by 3-oxoacyl-[acyl-carrier-protein] synthase II: fabF (CNQ82_04670).
(3) 3-Ketoglutaryl-[acp] methyl ester => 3-Hydroxyglutaryl-[acp] methyl ester. 3-Ketoglutaryl-[acp] methyl ester + NADPH + H+ <=> 3-Hydroxyglutaryl-[acp] methyl ester + NADP+ (R10116, EC 1.1.1.100). Catalysed by 3-oxoacyl-[acyl-carrier protein] reductase: fabG (CNQ82_01260), CNQ82_01870, CNQ82_01925, fabG (CNQ82_06135), CNQ82_06435.
(4) 3-Hydroxyglutaryl-[acp] methyl ester => Enoylglutaryl-[acp] methyl ester. 3-Hydroxyglutaryl-[acp] methyl ester <=> Enoylglutaryl-[acp] methyl ester + H2O (R10117, EC 4.2.1.59). Catalysed by 3-hydroxyacyl-[acyl-carrier-protein] dehydratase: fabZ (CNQ82_09925).
(5) Enoylglutaryl-[acp] methyl ester => Glutaryl-[acp] methyl ester. Enoylglutaryl-[acp] methyl ester + NADPH + H+ <=> Glutaryl-[acp] methyl ester + NADP+ (R10118, EC 1.3.1.10). Catalysed by enoyl-[acyl-carrier protein] reductase I: fabI (CNQ82_04805).
(6) Glutaryl-[acp] methyl ester => 3-Ketopimeloyl-[acp] methyl ester. Glutaryl-[acp] methyl ester + Malonyl-[acyl-carrier protein] <=> 3-Ketopimeloyl-[acp] methyl ester + CO2 + Acyl-carrier protein (R10119, EC 2.3.1.179). Catalysed by 3-oxoacyl-[acyl-carrier-protein] synthase II: fabF.
(7) 3-Ketopimeloyl-[acp] methyl ester => 3-Hydroxypimeloyl-[acp] methyl ester. 3-Ketopimeloyl-[acp] methyl ester + NADPH + H+ <=> 3-Hydroxypimeloyl-[acp] methyl ester + NADP+ (R10120, EC 1.1.1.100). Catalysed by 3-oxoacyl-[acyl-carrier protein] reductase: fabG, CNQ82_01870, CNQ82_01925, CNQ82_06435.
(8) 3-Hydroxypimeloyl-[acp] methyl ester => Enoylpimeloyl-[acp] methyl ester. 3-Hydroxypimeloyl-[acp] methyl ester <=> Enoylpimeloyl-[acp] methyl ester + H2O (R10121, EC 4.2.1.59). Catalysed by 3-hydroxyacyl-[acyl-carrier-protein] dehydratase: fabZ.
(9) Enoylpimeloyl-[acp] methyl ester => Pimeloyl-[acyl-carrier protein] methyl ester. Enoylpimeloyl-[acp] methyl ester + NADPH + H+ <=> Pimeloyl-[acyl-carrier protein] methyl ester + NADP+ (R10122, EC 1.3.1.10). Catalysed by enoyl-[acyl-carrier protein] reductase I: fabI.
(10) Pimeloyl-[acyl-carrier protein] methyl ester => Pimeloyl-[acyl-carrier protein]. Reaction R09725. No gene is listed for this step.

## Reaction sequence 13 (genes listed for only part of it)
(1) L-Glutamyl-tRNA(Glu) => (S)-4-Amino-5-oxopentanoate. Reaction R04109 (CNQ82_08200), as in step 2 of reaction sequence 11.
(2) (S)-4-Amino-5-oxopentanoate => 5-Aminolevulinate. Reaction R02272 (hemL, CNQ82_09165), as in step 3 of reaction sequence 11.
(3) 5-Aminolevulinate => Porphobilinogen. Reaction R00036 (hemB), as in step 4 of reaction sequence 11.
(4) Porphobilinogen => Hydroxymethylbilane. Reaction R00084 (CNQ82_08190), as in step 5 of reaction sequence 11.
(5) Hydroxymethylbilane => Uroporphyrinogen III. Reaction R03165 (CNQ82_08185), as in step 6 of reaction sequence 11.
(6) Uroporphyrinogen III => Coproporphyrinogen III. Reaction R03197 (hemE), as in step 7 of reaction sequence 11.
(7) Coproporphyrinogen III => Coproporphyrin III. Reaction R04178. No gene is listed for this step.
(8) Coproporphyrin III => Fe-coproporphyrin III. Fe-coproporphyrin III + 2 H+ <=> Coproporphyrin III + Fe2+ (R11329, EC 4.99.1.9). Catalysed by protoporphyrin/coproporphyrin ferrochelatase: hemH.
(9) Fe-coproporphyrin III => Heme. Fe-coproporphyrin III + 2 Hydrogen peroxide <=> Heme + 2 CO2 + 4 H2O (R11522, EC 1.3.98.5). Catalysed by hydrogen peroxide-dependent heme synthase: CNQ82_12765.

## Reaction sequence 14 (genes listed for only part of it)
(1) Sulfur-carrier protein => Adenylyl-[sulfur-carrier protein]. Sulfur-carrier protein + ATP <=> Adenylyl-[sulfur-carrier protein] + Diphosphate (R07459, EC 2.7.7.73). Catalysed by sulfur carrier protein ThiS adenylyltransferase: CNQ82_03135.
(2) Adenylyl-[sulfur-carrier protein] => Thiocarboxy-[sulfur-carrier protein]. [Enzyme]-S-sulfanylcysteine + Adenylyl-[sulfur-carrier protein] + Reduced acceptor <=> AMP + Thiocarboxy-[sulfur-carrier protein] + [Enzyme]-cysteine + Acceptor (R07461, EC 2.8.1.4). Catalysed by tRNA uracil 4-sulfurtransferase: thiI (CNQ82_08405).
(3) New starting compound: Glycine => Iminoglycine. Glycine + Oxygen <=> Iminoglycine + Hydrogen peroxide (R07463, EC 1.4.3.19). Catalysed by glycine oxidase: thiO (CNQ82_03150).
(4) 1-Deoxy-D-xylulose 5-phosphate + Iminoglycine + Thiocarboxy-[sulfur-carrier protein] => 2-[(2R,5Z)-2-Carboxy-4-methylthiazol-5(2H)-ylidene]ethyl phosphate. 1-Deoxy-D-xylulose 5-phosphate + Iminoglycine + Thiocarboxy-[sulfur-carrier protein] <=> 2-[(2R,5Z)-2-Carboxy-4-methylthiazol-5(2H)-ylidene]ethyl phosphate + Sulfur-carrier protein + 2 H2O (R10247, EC 2.8.1.10). Catalysed by thiazole synthase: CNQ82_03140.
(5) 2-[(2R,5Z)-2-Carboxy-4-methylthiazol-5(2H)-ylidene]ethyl phosphate <=> 2-(2-Carboxy-4-methylthiazol-5-yl)ethyl phosphate (R09977, EC 5.3.99.10). Catalysed by thiazole tautomerase (transcriptional regulator TenI): CNQ82_03155.
(6) New starting compound: Aminoimidazole ribotide => 4-Amino-2-methyl-5-(phosphooxymethyl)pyrimidine. Aminoimidazole ribotide + S-Adenosyl-L-methionine <=> 4-Amino-2-methyl-5-(phosphooxymethyl)pyrimidine + 5'-Deoxyadenosine + L-Methionine + Formate + CO (R03472, EC 4.1.99.17). Catalysed by phosphomethylpyrimidine synthase: thiC (CNQ82_04715).
(7) 4-Amino-2-methyl-5-(phosphooxymethyl)pyrimidine => 4-Amino-5-hydroxymethyl-2-methylpyrimidine diphosphate. ATP + 4-Amino-2-methyl-5-(phosphooxymethyl)pyrimidine <=> ADP + 4-Amino-5-hydroxymethyl-2-methylpyrimidine diphosphate (R04509, EC 2.7.4.7). Catalysed by hydroxymethylpyrimidine/phosphomethylpyrimidine kinase: thiD (CNQ82_09890).
(8) 4-Amino-5-hydroxymethyl-2-methylpyrimidine diphosphate + 2-(2-Carboxy-4-methylthiazol-5-yl)ethyl phosphate => Thiamin monophosphate. 4-Amino-5-hydroxymethyl-2-methylpyrimidine diphosphate + 2-(2-Carboxy-4-methylthiazol-5-yl)ethyl phosphate <=> Thiamin monophosphate + Diphosphate + CO2 (R10712, EC 2.5.1.3). Catalysed by thiamine-phosphate pyrophosphorylase: CNQ82_09880.
(9) Thiamin monophosphate => Thiamin diphosphate. Reaction R00617. No gene is listed for this step.

## Reaction sequence 15 (genes listed for only part of it)
(1) L-Glutamyl-tRNA(Glu) => (S)-4-Amino-5-oxopentanoate. Reaction R04109 (CNQ82_08200), as in step 2 of reaction sequence 11.
(2) (S)-4-Amino-5-oxopentanoate => 5-Aminolevulinate. Reaction R02272 (hemL, CNQ82_09165), as in step 3 of reaction sequence 11.
(3) 5-Aminolevulinate => Porphobilinogen. Reaction R00036 (hemB), as in step 4 of reaction sequence 11.
(4) Porphobilinogen => Hydroxymethylbilane. Reaction R00084 (CNQ82_08190), as in step 5 of reaction sequence 11.
(5) Hydroxymethylbilane => Uroporphyrinogen III. Reaction R03165 (CNQ82_08185), as in step 6 of reaction sequence 11.
(6) Uroporphyrinogen III => Precorrin 2. 2 S-Adenosyl-L-methionine + Uroporphyrinogen III <=> 2 S-Adenosyl-L-homocysteine + Precorrin 2 (R03194, EC 2.1.1.107). Catalysed by uroporphyrin-III C-methyltransferase: cobA (CNQ82_00745), cobA (CNQ82_11460).
(7) Precorrin 2 => Sirohydrochlorin. Precorrin 2 + NAD+ <=> Sirohydrochlorin + NADH + H+ (R03947, EC 1.3.1.76). Catalysed by precorrin-2 dehydrogenase: CNQ82_11475.
(8) Sirohydrochlorin => Siroheme. Reaction R02864. No gene is listed for this step.

## Reaction sequence 16 (genes listed for only part of it)
(1) GTP => 2,5-Diamino-6-(5-phospho-D-ribosylamino)pyrimidin-4(3H)-one. Reaction R00425 (ribA), as in step 1 of reaction sequence 1.
(2) 2,5-Diamino-6-(5-phospho-D-ribosylamino)pyrimidin-4(3H)-one => Dihydroneopterin phosphate. Reaction R11072. No gene is listed for this step.
(3) Dihydroneopterin phosphate => 7,8-Dihydroneopterin. Reaction R04621. No gene is listed for this step.
(4) 7,8-Dihydroneopterin => 6-(Hydroxymethyl)-7,8-dihydropterin. 7,8-Dihydroneopterin <=> Glycolaldehyde + 6-(Hydroxymethyl)-7,8-dihydropterin (R03504, EC 4.1.2.25). Catalysed by 7,8-dihydroneopterin aldolase/epimerase/oxygenase: folB (CNQ82_00255).
(5) 6-(Hydroxymethyl)-7,8-dihydropterin => 6-Hydroxymethyl-7,8-dihydropterin diphosphate. ATP + 6-(Hydroxymethyl)-7,8-dihydropterin <=> AMP + 6-Hydroxymethyl-7,8-dihydropterin diphosphate (R03503, EC 2.7.6.3). Catalysed by 2-amino-4-hydroxy-6-hydroxymethyldihydropteridine diphosphokinase: folK (CNQ82_00250).
(6) From the product of step 4: 6-(Hydroxymethyl)-7,8-dihydropterin => Dihydropteroate. 6-(Hydroxymethyl)-7,8-dihydropterin + 4-Aminobenzoate <=> Dihydropteroate + H2O (R03066, EC 2.5.1.15). Catalysed by dihydropteroate synthase: folP (CNQ82_00260).
(7) From the product of step 5: 6-Hydroxymethyl-7,8-dihydropterin diphosphate => Dihydropteroate. 6-Hydroxymethyl-7,8-dihydropterin diphosphate + 4-Aminobenzoate <=> Diphosphate + Dihydropteroate (R03067, EC 2.5.1.15). Catalysed by dihydropteroate synthase: folP.
(8) Dihydropteroate => Dihydrofolate. ATP + Dihydropteroate + L-Glutamate <=> ADP + Orthophosphate + Dihydrofolate (R02237, EC 6.3.2.12, 6.3.2.17). Catalysed by dihydrofolate synthase / folylpolyglutamate synthase: CNQ82_08150.
(9) Dihydrofolate <=> Tetrahydrofolate. Tetrahydrofolate + NAD+ <=> Dihydrofolate + NADH + H+ (R00936, EC 1.5.1.3). Catalysed by dihydrofolate reductase: CNQ82_07180. Alternatively: Tetrahydrofolate + NADP+ <=> Dihydrofolate + NADPH + H+ (R00939, EC 1.5.1.3). Catalysed by dihydrofolate reductase: CNQ82_07180.

## Reaction sequence 17
(1) L-Glutamine => Carbamoyl phosphate. 2 ATP + L-Glutamine + HCO3- + H2O <=> 2 ADP + Orthophosphate + L-Glutamate + Carbamoyl phosphate (R00575, EC 6.3.5.5). Catalysed by carbamoyl-phosphate synthase large subunit: CNQ82_05910; carbamoyl-phosphate synthase small subunit: CNQ82_05905.
(2) Carbamoyl phosphate => N-Carbamoyl-L-aspartate. Carbamoyl phosphate + L-Aspartate <=> Orthophosphate + N-Carbamoyl-L-aspartate (R01397, EC 2.1.3.2). Catalysed by aspartate carbamoyltransferase catalytic subunit: CNQ82_05895.
(3) N-Carbamoyl-L-aspartate => (S)-Dihydroorotate. (S)-Dihydroorotate + H2O <=> N-Carbamoyl-L-aspartate (R01993, EC 3.5.2.3). Catalysed by dihydroorotase: CNQ82_05900.
(4) (S)-Dihydroorotate => Orotate. (S)-Dihydroorotate + NAD+ <=> Orotate + H+ + NADH (R01869, EC 1.3.1.14). Catalysed by dihydroorotate dehydrogenase electron transfer subunit: CNQ82_05915; dihydroorotate dehydrogenase (NAD+) catalytic subunit: CNQ82_05920.
(5) Orotate + 5-Phospho-alpha-D-ribose 1-diphosphate => Orotidine 5'-phosphate. Orotidine 5'-phosphate + Diphosphate <=> Orotate + 5-Phospho-alpha-D-ribose 1-diphosphate (R01870, EC 2.4.2.10). Catalysed by orotate phosphoribosyltransferase: CNQ82_05930.
(6) Orotidine 5'-phosphate => UMP. Orotidine 5'-phosphate <=> UMP + CO2 (R00965, EC 4.1.1.23). Catalysed by orotidine-5'-phosphate decarboxylase: CNQ82_05925.

## Further reactions
  2-Methoxy-6-all-trans-polyprenyl-1,4-benzoquinol => 5-Methoxy-2-methyl-3-(all-trans-polyprenyl)benzene-1,4-diol. S-Adenosyl-L-methionine + 2-Methoxy-6-all-trans-polyprenyl-1,4-benzoquinol <=> S-Adenosyl-L-homocysteine + 5-Methoxy-2-methyl-3-(all-trans-polyprenyl)benzene-1,4-diol (R09737, EC 2.1.1.201). Catalysed by demethylmenaquinone methyltransferase / 2-methoxy-6-polyprenyl-1,4-benzoquinol methylase: CNQ82_07355.
  D-Fructose 6-phosphate => D-Mannose 6-phosphate. D-Mannose 6-phosphate <=> D-Fructose 6-phosphate (R00772, EC 5.3.1.8). Catalysed by mannose-6-phosphate isomerase: CNQ82_10155.
  D-Glucose 1-phosphate => UDP-glucose. UTP + D-Glucose 1-phosphate <=> Diphosphate + UDP-glucose (R00289, EC 2.7.7.9). Catalysed by UTP--glucose-1-phosphate uridylyltransferase: galU (CNQ82_02985), galU (CNQ82_03360).
  Thiamine => Thiamin diphosphate. ATP + Thiamine <=> AMP + Thiamin diphosphate (R00619, EC 2.7.6.2). Catalysed by thiamine pyrophosphokinase: CNQ82_06080.
  Dethiobiotin => Biotin. Dethiobiotin + Sulfur donor + 2 S-Adenosyl-L-methionine + 2 e- + 2 H+ <=> Biotin + 2 L-Methionine + 2 5'-Deoxyadenosine (R01078, EC 2.8.1.6). Catalysed by biotin synthase: bioB (CNQ82_11990).
  3-Aminopropanal => beta-Alanine. 3-Aminopropanal + NAD+ + H2O <=> beta-Alanine + NADH + H+ (R00904, EC 1.2.1.3). Catalysed by aldehyde dehydrogenase (NAD+): CNQ82_03035, CNQ82_10045.
  [Lipoyl-carrier protein E2]-N6-octanoyl-L-lysine => Enzyme N6-(dihydrolipoyl)lysine. [Lipoyl-carrier protein E2]-N6-octanoyl-L-lysine + [Fe-S] cluster scaffold protein carrying a [4Fe-4S]2+ cluster + 2 S-Adenosyl-L-methionine + 2 Reduced [2Fe-2S] ferredoxin + 8 H+ <=> Enzyme N6-(dihydrolipoyl)lysine + [Fe-S] cluster scaffold protein + 2 Hydrogen sulfide + 4 Fe2+ + 2 L-Methionine + 2 5'-Deoxyadenosine + 2 Oxidized [2Fe-2S] ferredoxin (R12423, EC 2.8.1.8). Catalysed by lipoyl synthase: lipA.
  D-Ribose 5-phosphate + D-Glyceraldehyde 3-phosphate + L-Glutamine => Pyridoxal phosphate. D-Ribose 5-phosphate + D-Glyceraldehyde 3-phosphate + L-Glutamine <=> Pyridoxal phosphate + L-Glutamate + 3 H2O + Orthophosphate (R10089, EC 4.3.3.6). Catalysed by pyridoxal 5'-phosphate synthase pdxS subunit: pdxS (CNQ82_00140); pyridoxal 5'-phosphate synthase pdxT subunit: pdxT (CNQ82_00135).
  Chorismate => 4-Amino-4-deoxychorismate. Chorismate + L-Glutamine <=> 4-Amino-4-deoxychorismate + L-Glutamate (R01716, EC 2.6.1.85). Catalysed by para-aminobenzoate synthetase component II: CNQ82_03485; para-aminobenzoate synthetase component I: CNQ82_03490.
  4-Amino-4-deoxychorismate => 4-Aminobenzoate. 4-Amino-4-deoxychorismate <=> 4-Aminobenzoate + Pyruvate (R05553, EC 4.1.3.38). Catalysed by 4-amino-4-deoxychorismate lyase: CNQ82_03495.
  Heme => Heme O. Heme + H2O + trans,trans-Farnesyl diphosphate <=> Heme O + Diphosphate (R07411, EC 2.5.1.141). Catalysed by heme o synthase: CNQ82_05440.
  Heme O => Heme A. Heme O + H2O + 2 Acceptor <=> Heme A + 2 Reduced acceptor (R07412, EC 1.17.99.9). Catalysed by heme a synthase: CNQ82_05435.
  GTP => 7,8-Dihydroneopterin 3'-triphosphate. GTP + H2O <=> 7,8-Dihydroneopterin 3'-triphosphate + Formate (R00424, EC 3.5.4.16). Catalysed by GTP cyclohydrolase IB: CNQ82_12825.
  7,8-Dihydroneopterin 3'-triphosphate => 6-Pyruvoyltetrahydropterin. 7,8-Dihydroneopterin 3'-triphosphate <=> 6-Pyruvoyltetrahydropterin + Triphosphate (R04286, EC 4.2.3.12). Catalysed by 6-pyruvoyltetrahydropterin/6-carboxytetrahydropterin synthase: queD (CNQ82_03475).
  4-Methyl-5-(2-phosphooxyethyl)thiazole + 4-Amino-5-hydroxymethyl-2-methylpyrimidine diphosphate => Thiamin monophosphate. 4-Amino-5-hydroxymethyl-2-methylpyrimidine diphosphate + 4-Methyl-5-(2-phosphooxyethyl)thiazole <=> Diphosphate + Thiamin monophosphate (R03223, EC 2.5.1.3). Catalysed by thiamine-phosphate pyrophosphorylase: CNQ82_09880.
  NAD+ => NADP+. ATP + NAD+ <=> ADP + NADP+ (R00104, EC 2.7.1.23). Catalysed by NAD+ kinase: CNQ82_04785.
  Dihydrofolate <=> Folate. Dihydrofolate + NAD+ <=> Folate + NADH + H+ (R02235, EC 1.5.1.3). Catalysed by dihydrofolate reductase: CNQ82_07180.
  Folate => Tetrahydrofolate. Tetrahydrofolate + 2 NAD+ <=> Folate + 2 NADH + 2 H+ (R00937, EC 1.5.1.3). Catalysed by dihydrofolate reductase: CNQ82_07180.
  Tetrahydrofolate <=> THF-L-glutamate. ATP + Tetrahydrofolate + L-Glutamate <=> ADP + Orthophosphate + THF-L-glutamate (R00942, EC 6.3.2.17). Catalysed by dihydrofolate synthase / folylpolyglutamate synthase: CNQ82_08150.
  Folate => Tetrahydrofolate. Tetrahydrofolate + 2 NADP+ <=> Folate + 2 NADPH + 2 H+ (R00940, EC 1.5.1.3). Catalysed by dihydrofolate reductase: CNQ82_07180.
  Dihydrofolate <=> Folate. Dihydrofolate + NADP+ <=> Folate + NADPH + H+ (R02236, EC 1.5.1.3). Catalysed by dihydrofolate reductase: CNQ82_07180.
  Thiamine => 5-(2-Hydroxyethyl)-4-methylthiazole + 4-Amino-5-hydroxymethyl-2-methylpyrimidine. Thiamine + H2O <=> 4-Amino-5-hydroxymethyl-2-methylpyrimidine + 5-(2-Hydroxyethyl)-4-methylthiazole + H+ (R02133, EC 3.5.99.2). Catalysed by thiaminase (transcriptional activator TenA): tenA (CNQ82_02330), tenA (CNQ82_09895).
  4-Amino-5-hydroxymethyl-2-methylpyrimidine => 4-Amino-2-methyl-5-(phosphooxymethyl)pyrimidine. ATP + 4-Amino-5-hydroxymethyl-2-methylpyrimidine <=> ADP + 4-Amino-2-methyl-5-(phosphooxymethyl)pyrimidine (R03471, EC 2.7.1.49). Catalysed by hydroxymethylpyrimidine/phosphomethylpyrimidine kinase: thiD.
  5-(2-Hydroxyethyl)-4-methylthiazole => 4-Methyl-5-(2-phosphooxyethyl)thiazole. ATP + 5-(2-Hydroxyethyl)-4-methylthiazole <=> ADP + 4-Methyl-5-(2-phosphooxyethyl)thiazole (R04448, EC 2.7.1.50). Catalysed by hydroxyethylthiazole kinase: CNQ82_09885.
  Enzyme N6-(dihydrolipoyl)lysine <=> Enzyme N6-(lipoyl)lysine. Enzyme N6-(dihydrolipoyl)lysine + NAD+ <=> Enzyme N6-(lipoyl)lysine + NADH + H+ (R07618, EC 1.8.1.4). Catalysed by dihydrolipoyl dehydrogenase: lpdA (CNQ82_02185), lpdA (CNQ82_05335), lpdA (CNQ82_07535).
  Pyridoxal <=> Pyridoxal phosphate. ATP + Pyridoxal <=> ADP + Pyridoxal phosphate (R00174, EC 2.7.1.35). Catalysed by pyridoxine kinase: thiD (CNQ82_12810).
  L-Methionine => S-Adenosyl-L-methionine. Orthophosphate + Diphosphate + S-Adenosyl-L-methionine <=> ATP + L-Methionine + H2O (R00177, EC 2.5.1.6). Catalysed by S-adenosylmethionine synthetase: CNQ82_08730.
  Nicotinate => Nicotinate D-ribonucleotide. Nicotinate D-ribonucleotide + Diphosphate + ADP + Orthophosphate <=> Nicotinate + 5-Phospho-alpha-D-ribose 1-diphosphate + ATP + H2O + H+ (R01724, EC 6.3.4.21). Catalysed by nicotinate phosphoribosyltransferase: CNQ82_09400.
  Pyridoxine <=> Pyridoxine phosphate. ATP + Pyridoxine <=> ADP + Pyridoxine phosphate (R01909, EC 2.7.1.35). Catalysed by pyridoxine kinase: thiD.
  L-Cysteine => [Enzyme]-S-sulfanylcysteine. [Enzyme]-cysteine + L-Cysteine <=> [Enzyme]-S-sulfanylcysteine + L-Alanine (R07460, EC 2.8.1.7). Catalysed by cysteine desulfurase: CNQ82_08000, CNQ82_08410, CNQ82_08835.
  Octanoic acid => [Lipoyl-carrier protein E2]-N6-octanoyl-L-lysine. ATP + Octanoic acid + Lipoyl-carrier protein E2 <=> [Lipoyl-carrier protein E2]-N6-octanoyl-L-lysine + AMP + Diphosphate (R12429, EC 6.3.1.20). Catalysed by lipoate---protein ligase: CNQ82_04955.
  7,8-Dihydrobiopterin => Tetrahydrobiopterin. Tetrahydrobiopterin + NADP+ <=> 7,8-Dihydrobiopterin + NADPH + H+ (R11765, EC 1.5.1.3). Catalysed by dihydrofolate reductase: CNQ82_07180.
  THF-polyglutamate <=> THF-polyglutamate. ATP + THF-polyglutamate(n) + L-Glutamate <=> ADP + Orthophosphate + THF-polyglutamate(n+1) (R04241, EC 6.3.2.17). Catalysed by dihydrofolate synthase / folylpolyglutamate synthase: CNQ82_08150.

The pathway described above: Biosynthesis of cofactors - Staphylococcus debuckii
KEGG pathway sdb01240
Class: Pathway map

## Modules complete in this genome
  Riboflavin biosynthesis, plants and bacteria, GTP => riboflavin/FMN/FAD (M00125)
  Adenine ribonucleotide biosynthesis, IMP => ADP,ATP (M00049)
  Pyrimidine ribonucleotide biosynthesis, UMP => UDP/UTP,CDP/CTP (M00052)
  C1-unit interconversion, prokaryotes (M00140)
  NAD biosynthesis, aspartate => quinolinate => NAD (M00115)
  Menaquinone biosynthesis, chorismate (+ polyprenyl-PP) => menaquinol (M00116)
  Pantothenate biosynthesis, valine/L-aspartate => pantothenate (M00119)
  Coenzyme A biosynthesis, pantothenate => CoA (M00120)
  Lipoic acid biosynthesis, animals and bacteria, octanoyl-ACP => dihydrolipoyl-H => dihydrolipoyl-E2 (M00883)
  Molybdenum cofactor biosynthesis, GTP => molybdenum cofactor (M00880)
  Pyridoxal phosphate biosynthesis, R5P + glyceraldehyde-3P + glutamine => pyridoxal-P (M00916)
